AGORA2 Staphylococcus epidermidis NIHLM040: Methionine and cysteine metabolism
Organism: Staphylococcus epidermidis NIHLM040
24 reactions and 33 genes.

1. Methyltransferase (5MTHCYST), EC 2.1.1.-
   5 Methyltetrahydropteroyltri L glutamate + S-Adenosyl-L-homocysteine + H+ ⇌ S-Adenosyl-L-methionine + Tetrahydropteroyltri L glutamate  (cytosol)
   Genes: WP_002498178.1 or HMPREF9986_RS07200

2. S-adenosyl-L-methionine:S-adenosyl-L-methionine 3-amino-3-carboxypropyltransferase (AMTH3A3CPT)
   3 S-Adenosyl-L-methionine ⇌ 3 5-Methylthioadenosine + 4 H+ + Nicotianamine  (cytosol)
   Genes: cysK or HMPREF9986_RS00965 or WP_002498201.1

3. Adenosylhomocysteinase (AHC), EC 3.3.1.1
   S-Adenosyl-L-homocysteine + H2O ⇌ Adenosine + L-homocysteine  (cytosol)
   Genes: EQW00_RS04715

4. Cystathionine Beta-Synthase (CYSTS), EC 4.2.1.22
   L-homocysteine + L-serine → L-cystathionine + H2O  (cytosol)
   Genes: 979208.3.1019_8.peg or 979208.3.2271_5.peg

5. Cystathionine G-Lyase (CYSTGL), EC 4.4.1.1
   L-cystathionine + H2O → 2-Oxobutanoate + L-cysteine + Ammonium  (cytosol)
   Genes: HMPREF9986_RS06945

6. O-succinylhomoserine lyase (elimination), reversible (SHSL4r), EC 4.2.99.9
   H2O + O-Succinyl-L-homoserine ⇌ 2-Oxobutanoate + H+ + Ammonium + Succinate  (cytosol)
   Genes: WP_001831348.1 or HMPREF9986_RS07185

7. O-succinylhomoserine lyase reversible (SHSL1r), EC 4.2.99.9
   L-cysteine + O-Succinyl-L-homoserine ⇌ L-cystathionine + H+ + Succinate  (cytosol)
   Genes: WP_001831348.1 or HMPREF9986_RS07185

8. cystathionine b-lyase (CYSTL), EC 4.4.1.8
   L-cystathionine + H2O → L-homocysteine + Ammonium + Pyruvate  (cytosol)
   Genes: 979208.3.964_18.peg

9. 5 methyltetrahydropteroyltriglutamate homocysteine S methyltransferase (MTHPTGHM), EC 2.1.1.14
   5 Methyltetrahydropteroyltri L glutamate + L-homocysteine → L-methionine + Tetrahydropteroyltri L glutamate  (cytosol)
   Genes: 979208.3.962_18.peg

10. Methionine Adenosyltransferase (METAT), EC 2.5.1.6
   ATP + H2O + L-methionine → S-Adenosyl-L-methionine + phosphate + Diphosphate  (cytosol)
   Genes: HMPREF9986_RS08870

11. L-methionine-S-oxide reductase, reversible (METSOXR1r), EC 1.8.4.13, 1.8.4.14
   L-Methionine Sulfoxide + Reduced thioredoxin ⇌ H2O + L-methionine + Oxidized thioredoxin  (cytosol)
   Genes: HMPREF9986_RS10410 or HMPREF9986_RS11145

12. cysteine synthase (Thiosulfate) (CYSS3r), EC 2.5.1.47
   O-Acetyl-L-serine + Reduced thioredoxin + thiosulfate(2-) ⇌ Acetate + L-cysteine + H+ + Sulfite + Oxidized thioredoxin  (cytosol)
   Genes: cysK or WP_002498201.1 or HMPREF9986_RS00965

13. Cysteine Desulfhydrase (CYSDS), EC 4.4.1.1
   L-cysteine + H2O → Hydrogen sulfide + Ammonium + Pyruvate  (cytosol)
   Genes: HMPREF9986_RS06945 or (WP_002498180.1 or WP_002498202.1 or HMPREF9986_RS07190)

14. cysteine synthase (CYSS), EC 2.5.1.47
   O-Acetyl-L-serine + Hydrogen sulfide → Acetate + L-cysteine + H+  (cytosol)
   Genes: 979208.3.1019_8.peg or 979208.3.2271_5.peg

15. O-Acetyl-L-homoserine succinate-lyase (adding cysteine) (METB1), EC 2.5.1.48
   O-Acetyl-L-homoserine + L-cysteine → Acetate + L-cystathionine + H+  (cytosol)
   Genes: 979208.3.965.peg

16. 3-Mercaptopyruvate:Cyanide Sulfurtransferase (HMR_6515), EC 2.8.1.2
   3-mercaptopyruvate + Sulfite → Pyruvate + thiosulfate(2-)  (cytosol)
   Genes: HMPREF9986_RS08010

17. S-adenosylhomocysteine nucleosidase reversible (AHCYSNS_r), EC 3.2.2.9
   S-Adenosyl-L-homocysteine + H2O ⇌ Adenine + S-Ribosyl-L-homocysteine  (cytosol)
   Genes: HMPREF9986_RS09645 and HMPREF9986_RS09645

18. S-ribosylhomocysteine cleavage enzyme (RHCCE), EC 4.4.1.21
   S-Ribosyl-L-homocysteine → 4,5-dihydroxy-2,3-pentanedione + L-homocysteine  (cytosol)
   Genes: WP_002474645.1 or HMPREF9986_RS00405

19. homoserine O-trans-acetylase (HSERTA), EC 2.3.1.31
   Acetyl-CoA + L-homoserine ⇌ O-Acetyl-L-homoserine + CoA  (cytosol)
   Genes: 979208.3.2144.peg

20. 3-Mercaptolactate:NAD+ Oxidoreductase (MCLOR), EC 1.1.1.27
   3-Mercaptolactate + NAD+ ⇌ H+ + 3-mercaptopyruvate + NADH  (cytosol)
   Genes: EQW00_RS01975 or HMPREF9986_RS11540

21. 3-Mercaptopyruvate Sulfurtransferase (MCPST), EC 2.8.1.2
   hydrogen cyanide + 3-mercaptopyruvate → H+ + Pyruvate + thiocyanate  (cytosol)
   Genes: HMPREF9986_RS08010

22. RE3009C
   Phosphoadenosine phosphosulfate + Reduced thioredoxin → 2 H+ + adenosine 3,5-bismonophosphate(4-) + Sulfite + Oxidized thioredoxin  (cytosol)
   Genes: HMPREF9986_RS11380 and HMPREF9986_RS11380

23. Serine acetyltransferase (EC 2.3.1.30) (SERATi)
   Acetyl-CoA + L-serine → O-Acetyl-L-serine + CoA  (cytosol)
   Genes: 979208.3.2326_1.peg or 979208.3.249_3.peg

24. L-Serine Ammonia-Lyase Ec:4.3.1.17 (r0060)
   L-serine → Ammonium + Pyruvate  (cytosol)
   Genes: WP_001832363.1 or (HMPREF9986_RS04535 and HMPREF9986_RS04540)

Genes: WP_002498178.1, HMPREF9986_RS07200, EQW00_RS04715, HMPREF9986_RS09645, cysK, HMPREF9986_RS00965, WP_002498201.1, HMPREF9986_RS06945, WP_002498180.1, WP_002498202.1, HMPREF9986_RS07190, 979208.3.1019_8.peg, 979208.3.2271_5.peg, 979208.3.964_18.peg, HMPREF9986_RS08010, 979208.3.2144.peg, EQW00_RS01975, HMPREF9986_RS11540, HMPREF9986_RS08870, 979208.3.965.peg, HMPREF9986_RS10410, HMPREF9986_RS11145, 979208.3.962_18.peg, HMPREF9986_RS11380, WP_002474645.1, HMPREF9986_RS00405, 979208.3.2326_1.peg, 979208.3.249_3.peg, WP_001831348.1, HMPREF9986_RS07185, WP_001832363.1, HMPREF9986_RS04535, HMPREF9986_RS04540